Tryptophan metabolism in Lactiplantibacillus plantarum WCFS1
Subsystem of LPL_RA1 (Devlin-Moyer/macaw), a genome-scale metabolic model of Lactiplantibacillus plantarum WCFS1. It holds 3 reactions and 2 genes.

1. Hydorogen-peroxide:hydrogen-peroxide oxidoreductase, EC 1.11.1.6, 1.11.1.21
   4 Oxygen + 2 3-Hydroxyanthranilate => 2 Hydrogen peroxide + 2 H+ + 2 O2.- + Cinnavalininate  (system)
   Genes: lp_3578

2. Indole-3-acetaldehyde:NAD+ oxidoreductase, EC 1.2.1.3
   H2O + NAD+ + Indole-3-acetaldehyde <=> NADH + H+ + Indole-3-acetate  (system)
   Genes: lp_0047

3. 5-Hydroxyindoleacetaldehyde:NAD+ oxidoreductase, EC 1.2.1.3
   H2O + NAD+ + 5-Hydroxyindoleacetaldehyde <=> NADH + H+ + 5-Hydroxyindoleacetate  (system)
   Genes: lp_0047

Genes: lp_3578, lp_0047